One subsystem of Gut microbiome atlas model msp_1458, a genome-scale metabolic model of [Christensenellaceae] bacterium Phil10 (metagenomic species pangenome msp_1458): 44 reactions.
The model file names no subsystems; reactions are grouped by the subsystem or pathway that their identifiers have in BiGG, VMH, KEGG or MetaCyc, so a group may be only a fragment of its pathway.

1. ATP phosphohydrolase (protein-secreting), EC 3.6.1.3, 3.6.1.5, 3.6.1.8, 3.6.1.15, 3.6.3.1, 3.6.3.2, 3.6.3.3, 3.6.3.4, 3.6.3.5, 3.6.3.6, 3.6.3.7, 3.6.3.8, 3.6.3.9, 3.6.3.10, 3.6.3.11, 3.6.3.12, 3.6.3.14, 3.6.3.15, 3.6.3.16, 3.6.3.17, 3.6.3.18, 3.6.3.19, 3.6.3.20, 3.6.3.21, 3.6.3.22, 3.6.3.23, 3.6.3.24, 3.6.3.25, 3.6.3.26, 3.6.3.27, 3.6.3.28, 3.6.3.29, 3.6.3.30, 3.6.3.31, 3.6.3.32, 3.6.3.33, 3.6.3.34, 3.6.3.35, 3.6.3.36, 3.6.3.37, 3.6.3.38, 3.6.3.39, 3.6.3.40, 3.6.3.41, 3.6.3.42, 3.6.3.43, 3.6.3.44, 3.6.3.46, 3.6.3.47, 3.6.3.48, 3.6.3.49, 3.6.3.50, 3.6.3.51, 3.6.3.52, 3.6.3.53, 3.6.4.1, 3.6.4.2, 3.6.4.3, 3.6.4.4, 3.6.4.5, 3.6.4.6, 3.6.4.7, 3.6.4.8, 3.6.4.9, 3.6.4.10, 3.6.4.11, 3.6.1.-
   H2O + ATP → ADP + Phosphate + H+  (cytosol)

2. ATP:AMP phosphotransferase, EC 2.7.4.3
   ATP + AMP ⇌ 2 ADP  (cytosol)

3. Adenosine 5'-monophosphate phosphohydrolase, EC 3.1.3.5, 3.1.3.5
   H2O + AMP → Phosphate + H+ + Adenosine  (cytosol)

4. Adenosine:orthophosphate ribosyltransferase, EC 2.4.2.1
   Phosphate + H+ + Adenosine ⇌ Adenine + Ribose 1-phosphate  (cytosol)

5. AMP:pyrophosphate phosphoribosyltransferase, EC 2.4.2.7, 2.4.2.8
   PRPP + Adenine → PPi + AMP  (cytosol)

6. Deoxyadenosine:orthophosphate ribosyltransferase, EC 2.4.2.1, 2.4.2.4
   Phosphate + H+ + Deoxyadenosine ⇌ Adenine + deoxyribose-1-phosphate  (cytosol)

7. Deoxyguanosine:orthophosphate ribosyltransferase, EC 2.4.2.1, 2.4.2.4
   Phosphate + H+ + Deoxyguanosine ⇌ Guanine + deoxyribose-1-phosphate  (cytosol)

8. GMP:pyrophosphate phosphoribosyltransferase, EC 2.4.2.7, 2.4.2.8, 2.4.2.22
   PRPP + Guanine → PPi + GMP  (cytosol)

9. ATP:(d)GMP phosphotransferase, EC 2.7.4.8
   ATP + GMP ⇌ ADP + GDP  (cytosol)

10. Guanosine 5'-monophosphate phosphohydrolase, EC 3.1.3.5, 3.1.3.5
   H2O + GMP → Phosphate + H+ + Guanosine  (cytosol)

11. guanosine:orthophosphate ribosyltransferase, EC 2.4.2.1, 2.4.2.15
   Phosphate + H+ + Guanosine ⇌ Guanine + Ribose 1-phosphate  (cytosol)

12. inosine:orthophosphate ribosyltransferase, EC 2.4.2.1, 2.4.2.15
   Phosphate + H+ + Inosine ⇌ HYXN + Ribose 1-phosphate  (cytosol)

13. IMP:pyrophosphate phosphoribosyltransferase, EC 2.4.2.8
   PRPP + HYXN → PPi + IMP  (cytosol)

14. Inosine 5'-monophosphate phosphohydrolase, EC 3.1.3.5, 3.1.3.5
   H2O + IMP → Phosphate + H+ + Inosine  (cytosol)

15. IMP 1,2-hydrolase (decyclizing), EC 3.5.4.10
   H2O + IMP ⇌ FAICAR  (cytosol)

16. IMP:NAD+ oxidoreductase, EC 1.1.1.205
   H2O + NAD + IMP ⇌ NADH + H+ + XMP  (cytosol)

17. Xanthosine-5'-phosphate:ammonia ligase (AMP-forming), EC 6.3.4.1, 6.3.5.2
   ATP + NH3 + XMP ⇌ PPi + AMP + H+ + GMP  (cytosol)

18. Xanthosine-5'-phosphate:L-glutamine amido-ligase (AMP-forming), EC 6.3.5.2
   H2O + ATP + L-Glutamine + XMP → PPi + AMP + L-Glutamate + H+ + GMP  (cytosol)

19. Xanthosine 5'-phosphate phosphohydrolase, EC 3.1.3.5, 3.1.3.5
   H2O + XMP → Phosphate + H+ + Xanthosine  (cytosol)

20. Xanthosine:orthophosphate ribosyltransferase, EC 2.4.2.1
   Phosphate + H+ + Xanthosine ⇌ XAN + Ribose 1-phosphate  (cytosol)

21. XMP:pyrophosphate phosphoribosyltransferase, EC 2.4.2.22, 2.4.2.8
   PRPP + XAN → PPi + XMP  (cytosol)

22. IMP:L-aspartate ligase (GDP-forming), EC 6.3.4.4
   GTP + L-Aspartate + IMP ⇌ Phosphate + GDP + 2 H+ + Adenylosuccinate  (cytosol)

23. N6-(1,2-Dicarboxyethyl)AMP AMP-lyase, EC 4.3.2.2
   Adenylosuccinate ⇌ AMP + Fumarate  (cytosol)

24. 1-(5'-Phosphoribosyl)-5-amino-4-(N-succinocarboxamide)-imidazole, EC 4.3.2.2
   SAICAR ⇌ Fumarate + AICAR  (cytosol)

25. 10-Formyltetrahydrofolate:5'-phosphoribosyl-5-amino-4-, EC 2.1.2.3
   10-Formyltetrahydrofolate + AICAR → Tetrahydrofolate + FAICAR  (cytosol)

26. Deoxyinosine:orthophosphate ribosyltransferase, EC 2.4.2.1, 2.4.2.4
   Phosphate + H+ + Deoxyinosine ⇌ HYXN + deoxyribose-1-phosphate  (cytosol)

27. Guanosine 5'-triphosphate pyrophosphohydrolase, EC 3.6.1.8, 3.6.1.19
   H2O + GTP → PPi + GMP  (cytosol)

28. ATP:GTP 3'-pyrophosphotransferase, EC 2.7.6.5
   ATP + GTP → AMP + Guanosine 5'-triphosphate,3'-diphosphate  (cytosol)

29. Guanosine 3'-diphosphate 5'-triphosphate 5'-phosphohydrolase, EC 3.6.1.11, 3.6.1.40
   H2O + Guanosine 5'-triphosphate,3'-diphosphate → Phosphate + H+ + Guanosine 3',5'-bis(diphosphate)  (cytosol)

30. Inosine 5'-triphosphate pyrophosphohydrolase, EC 3.6.1.8, 3.6.1.19
   H2O + ITP → PPi + IMP  (cytosol)

31. 5-Phosphoribosylamine:pyrophosphate phosphoribosyltransferase, EC 2.4.2.14
   H2O + L-Glutamine + PRPP → PPi + L-Glutamate + 5-Phosphoribosylamine  (cytosol)

32. 5-Phospho-D-ribosylamine:glycine ligase (ADP-forming), EC 6.3.4.13
   ATP + Glycine + 5-Phosphoribosylamine → ADP + Phosphate + H+ + GAR  (cytosol)

33. 10-Formyltetrahydrofolate:5'-phosphoribosylglycinamide, EC 2.1.2.2
   10-Formyltetrahydrofolate + GAR → H+ + Tetrahydrofolate + N-Formyl-GAR  (cytosol)

34. 5'-Phosphoribosylformylglycinamide:L-glutamine amido-ligase, EC 6.3.5.3
   H2O + ATP + L-Glutamine + N-Formyl-GAR → ADP + Phosphate + L-Glutamate + H+ + 5'-Phosphoribosylformylglycinamidine  (cytosol)

35. 2-(Formamido)-N1-(5-phosphoribosyl)acetamidine cyclo-ligase, EC 6.3.3.1
   ATP + 5'-Phosphoribosylformylglycinamidine ⇌ ADP + Phosphate + H+ + AIR  (cytosol)

36. XTP pyrophosphohydrolase, EC 3.6.1.19
   H2O + XTP → PPi + XMP  (cytosol)

37. 2'-Deoxyinosine-5'-triphosphate pyrophosphohydrolase, EC 3.6.1.19
   H2O + dITP → PPi + dIMP  (cytosol)

38. 1-(5'-Phosphoribosyl)-5-amino-4-imidazolecarboxamide:pyrophosphate, EC 2.4.2.7
   PRPP + 5-Amino-4-imidazolecarboxyamide → PPi + AICAR  (cytosol)

39. 1-(5-Phosphoribosyl)-5-amino-4-carboxyimidazole:L-aspartate ligase, EC 6.3.2.6
   ATP + L-Aspartate + 5'-Phosphoribosyl-4-carboxy-5-aminoimidazole → ADP + Phosphate + 2 H+ + SAICAR  (cytosol)

40. Ribonucleotide reductase: GTP, EC 1.17.4.2
   GTP + trdrd → H2O + dGTP + trdox  (cytosol)

41. 2'-Deoxyguanosine 5'-triphosphate pyrophosphohydrolase, EC 3.6.1.19
   H2O + dGTP → PPi + dGMP  (cytosol)

42. 2'-Deoxyguanosine 5'-monophosphate phosphohydrolase, EC 3.1.3.5, 3.1.3.5
   H2O + dGMP → Phosphate + H+ + Deoxyguanosine  (cytosol)

43. dGTP triphosphohydrolase, EC 3.1.5.1
   H+ + Deoxyguanosine + Triphosphate → H2O + dGTP  (cytosol)

44. ATP:(d)GMP phosphotransferase, EC 2.7.4.12, 2.7.4.8
   ATP + dGMP ⇌ ADP + dGDP  (cytosol)

Subsystem: Purine metabolism